A KEGG organism pathway
Organism: Bradyrhizobium canariense (Prokaryotes > Bacteria > Alphaproteobacteria > Bradyrhizobium) (part 10 of 10)
Projected from a reference pathway through KEGG orthologs, so not all of it need apply to this organism.

## Further reactions
(R)-Lactaldehyde <=> Methylglyoxal. (R)-Lactaldehyde + NAD+ <=> Methylglyoxal + NADH + H+ (R02527, EC 1.1.1.79). Catalysed by glyoxylate/hydroxypyruvate reductase: BcanWSM471_29600, BcanWSM471_31300.
(R)-S-Lactoylglutathione <=> Methylglyoxal. (R)-S-Lactoylglutathione <=> Glutathione + Methylglyoxal (R02530, EC 4.4.1.5). Catalysed by lactoylglutathione lyase: BcanWSM471_19685.
beta-D-Fructose 6-phosphate <=> alpha-D-Glucose 6-phosphate. alpha-D-Glucose 6-phosphate <=> beta-D-Fructose 6-phosphate (R02740, EC 5.3.1.9). Catalysed by transaldolase / glucose-6-phosphate isomerase: BcanWSM471_29815.
2-Deoxy-D-ribose 1-phosphate <=> 2-Deoxy-D-ribose 5-phosphate (R02749, EC 5.4.2.7). Catalysed by phosphopentomutase: BcanWSM471_27860.
2-Deoxy-D-ribose 5-phosphate <=> Deoxyribose. 2-Deoxy-D-ribose 5-phosphate + ADP <=> Deoxyribose + ATP (R02750, EC 2.7.1.15). Catalysed by ribokinase: rbsK.
3-Oxoacyl-[acyl-carrier protein] <=> (3R)-3-Hydroxyacyl-[acyl-carrier protein]. (3R)-3-Hydroxyacyl-[acyl-carrier protein] + NADP+ <=> 3-Oxoacyl-[acyl-carrier protein] + NADPH + H+ (R02767, EC 1.1.1.100). Catalysed by 3-oxoacyl-[acyl-carrier protein] reductase: BcanWSM471_05520, BcanWSM471_05555, BcanWSM471_06265, BcanWSM471_06270, BcanWSM471_13085, fabG, BcanWSM471_24960, BcanWSM471_33800.
(3R)-3-Hydroxyacyl-[acyl-carrier protein] <=> trans-2,3-Dehydroacyl-[acyl-carrier protein]. (3R)-3-Hydroxyacyl-[acyl-carrier protein] <=> trans-2,3-Dehydroacyl-[acyl-carrier protein] + H2O (R10208, EC 4.2.1.59). Catalysed by 3-hydroxyacyl-[acyl-carrier protein] dehydratase / trans-2-decenoyl-[acyl-carrier protein] isomerase: fabA; 3-hydroxyacyl-[acyl-carrier-protein] dehydratase: BcanWSM471_16480, fabZ.
UDP-N-acetylmuramoyl-L-alanine <=> UDP-N-acetylmuramoyl-L-alanyl-D-glutamate. ATP + UDP-N-acetylmuramoyl-L-alanine + D-Glutamate <=> ADP + Orthophosphate + UDP-N-acetylmuramoyl-L-alanyl-D-glutamate (R02783, EC 6.3.2.9). Catalysed by UDP-N-acetylmuramoylalanine--D-glutamate ligase: murD (BcanWSM471_29055).
UDP-N-acetylmuramoyl-L-alanyl-gamma-D-glutamyl-L-lysine <=> UDPMurNAc(oyl-L-Ala-D-gamma-Glu-L-Lys-D-Ala-D-Ala). ATP + UDP-N-acetylmuramoyl-L-alanyl-gamma-D-glutamyl-L-lysine + D-Alanyl-D-alanine <=> ADP + Orthophosphate + UDPMurNAc(oyl-L-Ala-D-gamma-Glu-L-Lys-D-Ala-D-Ala) (R04573, EC 6.3.2.10). Catalysed by UDP-N-acetylmuramoyl-tripeptide--D-alanyl-D-alanine ligase: BcanWSM471_29065.
UDPMurNAc(oyl-L-Ala-D-gamma-Glu-L-Lys-D-Ala-D-Ala) <=> MurAc(oyl-L-Ala-D-gamma-Glu-L-Lys-D-Ala-D-Ala)-diphospho-undecaprenol. UDPMurNAc(oyl-L-Ala-D-gamma-Glu-L-Lys-D-Ala-D-Ala) + di-trans,poly-cis-Undecaprenyl phosphate <=> UMP + MurAc(oyl-L-Ala-D-gamma-Glu-L-Lys-D-Ala-D-Ala)-diphospho-undecaprenol (R05629, EC 2.7.8.13). Catalysed by phospho-N-acetylmuramoyl-pentapeptide-transferase: mraY.
MurAc(oyl-L-Ala-D-gamma-Glu-L-Lys-D-Ala-D-Ala)-diphospho-undecaprenol <=> Undecaprenyl-diphospho-N-acetylmuramoyl-(N-acetylglucosamine)-L-alanyl-gamma-D-glutamyl-L-lysyl-D-alanyl-D-alanine. MurAc(oyl-L-Ala-D-gamma-Glu-L-Lys-D-Ala-D-Ala)-diphospho-undecaprenol + UDP-N-acetyl-alpha-D-glucosamine <=> Undecaprenyl-diphospho-N-acetylmuramoyl-(N-acetylglucosamine)-L-alanyl-gamma-D-glutamyl-L-lysyl-D-alanyl-D-alanine + UDP (R05662, EC 2.4.1.227). Catalysed by UDP-N-acetylglucosamine--N-acetylmuramyl-(pentapeptide) pyrophosphoryl-undecaprenol N-acetylglucosamine transferase: murG.
XTP <=> Xanthosine 5'-phosphate. XTP + H2O <=> Xanthosine 5'-phosphate + Diphosphate (R02720, EC 3.6.1.66). Catalysed by XTP/dITP diphosphohydrolase: rdgB.
5-Hydroxyindoleacetaldehyde <=> Serotonin. Serotonin + H2O + Oxygen <=> 5-Hydroxyindoleacetaldehyde + Ammonia + Hydrogen peroxide (R02908, EC 1.4.3.4). Catalysed by monoamine oxidase: BcanWSM471_01635.
Pantetheine <=> Pantetheine 4'-phosphate. ATP + Pantetheine <=> ADP + Pantetheine 4'-phosphate (R02971, EC 2.7.1.33). Catalysed by type I pantothenate kinase: coaA.
UDP-N-acetylmuramoyl-L-alanine <=> UDP-N-acetylmuramate. ATP + UDP-N-acetylmuramate + L-Alanine <=> ADP + Orthophosphate + UDP-N-acetylmuramoyl-L-alanine (R03193, EC 6.3.2.8). Catalysed by UDP-N-acetylmuramate--alanine ligase: murC (BcanWSM471_29040).
4-Trimethylammoniobutanal <=> 4-Trimethylammoniobutanoate. 4-Trimethylammoniobutanal + NAD+ + H2O <=> 4-Trimethylammoniobutanoate + NADH + H+ (R03283, EC 1.2.1.3). Catalysed by aldehyde dehydrogenase (NAD+): BcanWSM471_08440, BcanWSM471_13460, BcanWSM471_16340, BcanWSM471_33415.
2-Carboxy-2,5-dihydro-5-oxofuran-2-acetate <=> 3-Carboxy-cis,cis-muconate (R03307, EC 5.5.1.2). Catalysed by 3-carboxy-cis,cis-muconate cycloisomerase: pcaB (BcanWSM471_05250), pcaB (BcanWSM471_15085), BcanWSM471_25110.
3-Carboxy-cis,cis-muconate <=> 3,4-Dihydroxybenzoate. 3,4-Dihydroxybenzoate + Oxygen <=> 3-Carboxy-cis,cis-muconate (R01631, EC 1.13.11.3). Catalysed by protocatechuate 3,4-dioxygenase, alpha subunit: pcaG (BcanWSM471_09810), pcaG (BcanWSM471_36190); protocatechuate 3,4-dioxygenase, beta subunit: pcaH (BcanWSM471_09805), pcaH (BcanWSM471_36195).
(R)-3-(4-Hydroxyphenyl)lactate <=> 3-(4-Hydroxyphenyl)pyruvate. (R)-3-(4-Hydroxyphenyl)lactate + NAD+ <=> 3-(4-Hydroxyphenyl)pyruvate + NADH + H+ (R03337, EC 1.1.1.237). Catalysed by hydroxycarboxylate dehydrogenase B: BcanWSM471_13885, BcanWSM471_14145.
(R)-3-(4-Hydroxyphenyl)lactate <=> 3-(4-Hydroxyphenyl)pyruvate. (R)-3-(4-Hydroxyphenyl)lactate + NADP+ <=> 3-(4-Hydroxyphenyl)pyruvate + NADPH + H+ (R03339, EC 1.1.1.237). Catalysed by hydroxycarboxylate dehydrogenase B: BcanWSM471_13885, BcanWSM471_14145.
3-(2,3-Dihydroxyphenyl)propanoate <=> 2-Hydroxy-6-oxonona-2,4-diene-1,9-dioate. 3-(2,3-Dihydroxyphenyl)propanoate + Oxygen <=> 2-Hydroxy-6-oxonona-2,4-diene-1,9-dioate (R04376, EC 1.13.11.16). Catalysed by 2,3-dihydroxyphenylpropionate 1,2-dioxygenase: BcanWSM471_18220.
2-Carboxy-2,5-dihydro-5-oxofuran-2-acetate <=> 2-Oxo-2,3-dihydrofuran-5-acetate. 2-Carboxy-2,5-dihydro-5-oxofuran-2-acetate <=> 2-Oxo-2,3-dihydrofuran-5-acetate + CO2 (R03470, EC 4.1.1.44). Catalysed by 4-carboxymuconolactone decarboxylase: BcanWSM471_20700, BcanWSM471_25120, BcanWSM471_33945, BcanWSM471_34120, BcanWSM471_35735.
2',3'-Cyclic AMP <=> 3'-AMP. 2',3'-Cyclic AMP + H2O <=> 3'-AMP (R03537, EC 3.1.4.16). Catalysed by 2',3'-cyclic-nucleotide 2'-phosphodiesterase: BcanWSM471_06455.
3'-AMP <=> Adenosine. 3'-AMP + H2O <=> Adenosine + Orthophosphate (R01562, EC 3.1.3.6). Catalysed by 5'/3'-nucleotidase: surE.
2',3'-Cyclic UMP <=> 3'-UMP. 2',3'-Cyclic UMP + H2O <=> 3'-UMP (R03538, EC 3.1.4.16). Catalysed by 2',3'-cyclic-nucleotide 2'-phosphodiesterase: BcanWSM471_06455.
3'-UMP <=> Uridine. 3'-UMP + H2O <=> Uridine + Orthophosphate (R01877, EC 3.1.3.6). Catalysed by 5'/3'-nucleotidase: surE.
Cyanate <=> Carbamate. Cyanate + H+ + HCO3- <=> CO2 + Carbamate (R03546, EC 4.2.1.104). Catalysed by cyanate lyase: cynS (BcanWSM471_25430).
Carbamate <=> Carbamoyl phosphate. ATP + Carbamate <=> ADP + Carbamoyl phosphate (R01395, EC 6.3.5.5). Catalysed by carbamoyl-phosphate synthase large subunit: carB; carbamoyl-phosphate synthase small subunit: carA.
L-Selenocysteine <=> L-Alanine + Hydrogen selenide. L-Selenocysteine + Reduced acceptor <=> Hydrogen selenide + L-Alanine + Acceptor (R03599, EC 4.4.1.16). Catalysed by cysteine desulfurase / selenocysteine lyase: BcanWSM471_18995.
Glutaminyl-tRNA <=> L-Glutamine. ATP + L-Glutamine + tRNA(Gln) <=> AMP + Diphosphate + Glutaminyl-tRNA (R03652, EC 6.1.1.18). Catalysed by glutaminyl-tRNA synthetase: BcanWSM471_21565.
Aminoacetone <=> Methylglyoxal. Aminoacetone + H2O + Oxygen <=> Methylglyoxal + Ammonia + Hydrogen peroxide (R02529, EC 1.4.3.4). Catalysed by monoamine oxidase: BcanWSM471_01635.
Phylloquinone <=> Phylloquinol. Phylloquinone + NADH + H+ <=> Phylloquinol + NAD+ (R03816, EC 1.6.5.2). Catalysed by NAD(P)H dehydrogenase (quinone): wrbA.
Glutaminyl-tRNA <=> L-Glutamyl-tRNA(Gln). Glutaminyl-tRNA + L-Glutamate + Orthophosphate + ADP <=> L-Glutamyl-tRNA(Gln) + L-Glutamine + ATP + H2O (R03905, EC 6.3.5.7). Catalysed by aspartyl-tRNA(Asn)/glutamyl-tRNA(Gln) amidotransferase subunit A: BcanWSM471_05375, BcanWSM471_14085, BcanWSM471_15430, BcanWSM471_15975, gatA (BcanWSM471_22660), BcanWSM471_24785, BcanWSM471_29975; aspartyl-tRNA(Asn)/glutamyl-tRNA(Gln) amidotransferase subunit B: gatB (BcanWSM471_22650); aspartyl-tRNA(Asn)/glutamyl-tRNA(Gln) amidotransferase subunit C: gatC (BcanWSM471_22670).
2',3'-Cyclic CMP <=> 3'-CMP. 2',3'-Cyclic CMP + H2O <=> 3'-CMP (R03929, EC 3.1.4.16). Catalysed by 2',3'-cyclic-nucleotide 2'-phosphodiesterase: BcanWSM471_06455.
3'-CMP <=> Cytidine. 3'-CMP + H2O <=> Cytidine + Orthophosphate (R02370, EC 3.1.3.6). Catalysed by 5'/3'-nucleotidase: surE.
3-Hydroxyisovaleryl-CoA <=> 3-Methylcrotonyl-CoA. 3-Hydroxyisovaleryl-CoA <=> 3-Methylcrotonyl-CoA + H2O (R04137, EC 4.2.1.17). Catalysed by enoyl-CoA hydratase: BcanWSM471_14450; 3-hydroxyacyl-CoA dehydrogenase / enoyl-CoA hydratase / 3-hydroxybutyryl-CoA epimerase: BcanWSM471_04980, BcanWSM471_11190.
(2S,3S)-3-Hydroxy-2-methylbutanoyl-CoA <=> 2-Methylacetoacetyl-CoA. (2S,3S)-3-Hydroxy-2-methylbutanoyl-CoA + NAD+ <=> 2-Methylacetoacetyl-CoA + NADH + H+ (R04203, EC 1.1.1.35). Catalysed by 3-hydroxyacyl-CoA dehydrogenase / enoyl-CoA hydratase / 3-hydroxybutyryl-CoA epimerase: BcanWSM471_04980, BcanWSM471_11190.
(2S,3S)-3-Hydroxy-2-methylbutanoyl-CoA <=> 2-Methylbut-2-enoyl-CoA. (2S,3S)-3-Hydroxy-2-methylbutanoyl-CoA <=> 2-Methylbut-2-enoyl-CoA + H2O (R04204, EC 4.2.1.17). Catalysed by enoyl-CoA hydratase: BcanWSM471_14450; 3-hydroxyacyl-CoA dehydrogenase / enoyl-CoA hydratase / 3-hydroxybutyryl-CoA epimerase: BcanWSM471_04980, BcanWSM471_11190.
2-Methylbut-2-enoyl-CoA <=> (S)-2-Methylbutanoyl-CoA. (S)-2-Methylbutanoyl-CoA + Acceptor <=> 2-Methylbut-2-enoyl-CoA + Reduced acceptor (R03172, EC 1.3.8.7). Catalysed by acyl-CoA dehydrogenase: BcanWSM471_03205, BcanWSM471_03270, BcanWSM471_07015, BcanWSM471_08320, BcanWSM471_10815, BcanWSM471_13990, BcanWSM471_14025, BcanWSM471_14220, BcanWSM471_16730, BcanWSM471_24135, BcanWSM471_29950, BcanWSM471_31795, BcanWSM471_31940, BcanWSM471_35920, BcanWSM471_36045.
2-Pyrone-4,6-dicarboxylate <=> (1E)-4-Oxobut-1-ene-1,2,4-tricarboxylate. 2-Pyrone-4,6-dicarboxylate + H2O <=> (1E)-4-Oxobut-1-ene-1,2,4-tricarboxylate (R04277, EC 3.1.1.57). Catalysed by 2-pyrone-4,6-dicarboxylate lactonase: BcanWSM471_16670, BcanWSM471_34820.
O-1-Alk-1-enyl-2-acyl-sn-glycero-3-phosphoethanolamine <=> 2-Acyl-1-(1-alkenyl)-sn-glycero-3-phosphate. O-1-Alk-1-enyl-2-acyl-sn-glycero-3-phosphoethanolamine + H2O <=> 2-Acyl-1-(1-alkenyl)-sn-glycero-3-phosphate + Ethanolamine (R07385, EC 3.1.4.4). Catalysed by phospholipase D1/2: BcanWSM471_20400.
4-Carboxy-4-hydroxy-2-oxoadipate <=> (1E)-4-Oxobut-1-ene-1,2,4-tricarboxylate. 4-Carboxy-4-hydroxy-2-oxoadipate <=> (1E)-4-Oxobut-1-ene-1,2,4-tricarboxylate + H2O (R04478, EC 4.2.1.83). Catalysed by 4-oxalomesaconate hydratase: BcanWSM471_16675.
3-(3-Hydroxyphenyl)propanoic acid <=> 3-(2,3-Dihydroxyphenyl)propanoate. 3-(3-Hydroxyphenyl)propanoic acid + Oxygen + NADH + H+ <=> 3-(2,3-Dihydroxyphenyl)propanoate + H2O + NAD+ (R06786, EC 1.14.13.127). Catalysed by 3-(3-hydroxy-phenyl)propionate hydroxylase: BcanWSM471_02505, BcanWSM471_23365.
Phenylpropanoate <=> cis-3-(Carboxy-ethyl)-3,5-cyclo-hexadiene-1,2-diol. Phenylpropanoate + Oxygen + NADH + H+ <=> cis-3-(Carboxy-ethyl)-3,5-cyclo-hexadiene-1,2-diol + NAD+ (R06782, EC 1.14.12.19). Catalysed by 3-phenylpropionate/trans-cinnamate dioxygenase ferredoxin reductase component: BcanWSM471_13520.
5-Hydroxyindoleacetaldehyde <=> 5-Hydroxyindoleacetate. 5-Hydroxyindoleacetaldehyde + NAD+ + H2O <=> 5-Hydroxyindoleacetate + H+ + NADH (R04903, EC 1.2.1.3). Catalysed by aldehyde dehydrogenase (NAD+): BcanWSM471_08440, BcanWSM471_13460, BcanWSM471_16340, BcanWSM471_33415.
5-Hydroxykynurenamine <=> 4,6-Dihydroxyquinoline. 5-Hydroxykynurenamine + H2O + Oxygen <=> 4,6-Dihydroxyquinoline + Ammonia + Hydrogen peroxide + H2O (R04908, EC 1.4.3.4). Catalysed by monoamine oxidase: BcanWSM471_01635.
5-Hydroxykynurenamine <=> 5-Hydroxykynurenine. 5-Hydroxykynurenamine + CO2 <=> 5-Hydroxykynurenine (R04909, EC 4.1.1.28). Catalysed by aromatic-L-amino-acid/L-tryptophan decarboxylase: BcanWSM471_25955.
L-Selenocystathionine <=> Selenohomocysteine. L-Selenocystathionine + H2O <=> Selenohomocysteine + Ammonia + Pyruvate (R04941, EC 4.4.1.13). Catalysed by cysteine-S-conjugate beta-lyase: metC.
Selenohomocysteine <=> L-Selenomethionine. Selenohomocysteine + 5-Methyltetrahydropteroyltri-L-glutamate <=> L-Selenomethionine + Tetrahydropteroyltri-L-glutamate (R09365, EC 2.1.1.13, 2.1.1.14). Catalysed by 5-methyltetrahydrofolate--homocysteine methyltransferase: metH; 5-methyltetrahydropteroyltriglutamate--homocysteine methyltransferase: metE, BcanWSM471_24805.
L-Selenomethionine <=> Methaneselenol. L-Selenomethionine + H2O <=> Methaneselenol + Ammonia + 2-Oxobutanoate (R04770, EC 4.4.1.11). Catalysed by methionine-gamma-lyase: BcanWSM471_26215.
L-Selenomethionine <=> Selenomethionyl-tRNA(Met). ATP + L-Selenomethionine + tRNA(Met) <=> AMP + Diphosphate + Selenomethionyl-tRNA(Met) (R04773, EC 6.1.1.10). Catalysed by methionyl-tRNA synthetase: metG (BcanWSM471_20340).
2',3'-Cyclic GMP <=> Guanosine 3'-phosphate. 2',3'-Cyclic GMP + H2O <=> Guanosine 3'-phosphate (R05135, EC 3.1.4.16). Catalysed by 2',3'-cyclic-nucleotide 2'-phosphodiesterase: BcanWSM471_06455.
Guanosine 3'-phosphate <=> Guanosine. Guanosine 3'-phosphate + H2O <=> Guanosine + Orthophosphate (R02148, EC 3.1.3.6). Catalysed by 5'/3'-nucleotidase: surE.
Ethanol <=> Acetaldehyde. Ethanol + 2 Ferricytochrome c <=> 2 Ferrocytochrome c + Acetaldehyde + 2 H+ (R05198, EC 1.1.2.8). Catalysed by alcohol dehydrogenase (cytochrome c): BcanWSM471_27545, BcanWSM471_27615.
trans-3-Chloroacrylic acid <=> trans-3-Chloroallyl aldehyde. trans-3-Chloroallyl aldehyde + H2O <=> trans-3-Chloroacrylic acid + 2 H+ (R05237, EC 1.2.1.3). Catalysed by aldehyde dehydrogenase (NAD+): BcanWSM471_08440, BcanWSM471_13460, BcanWSM471_16340, BcanWSM471_33415.
trans-3-Chloroallyl aldehyde <=> trans-3-Chloro-2-propene-1-ol. trans-3-Chloro-2-propene-1-ol + NAD+ <=> trans-3-Chloroallyl aldehyde + NADH + H+ (R05233, EC 1.1.1.1). Catalysed by S-(hydroxymethyl)glutathione dehydrogenase / alcohol dehydrogenase: BcanWSM471_05415, BcanWSM471_27585; alcohol dehydrogenase, propanol-preferring: BcanWSM471_13275, BcanWSM471_17785.
cis-3-Chloroacrylic acid <=> cis-3-Chloroallyl aldehyde. cis-3-Chloroallyl aldehyde + H2O <=> cis-3-Chloroacrylic acid + 2 H+ (R05238, EC 1.2.1.3). Catalysed by aldehyde dehydrogenase (NAD+): BcanWSM471_08440, BcanWSM471_13460, BcanWSM471_16340, BcanWSM471_33415.
cis-3-Chloroallyl aldehyde <=> cis-3-Chloro-2-propene-1-ol. cis-3-Chloro-2-propene-1-ol + NAD+ <=> cis-3-Chloroallyl aldehyde + NADH + H+ (R05234, EC 1.1.1.1). Catalysed by S-(hydroxymethyl)glutathione dehydrogenase / alcohol dehydrogenase: BcanWSM471_05415, BcanWSM471_27585; alcohol dehydrogenase, propanol-preferring: BcanWSM471_13275, BcanWSM471_17785.
Chloroacetic acid <=> Chloroacetaldehyde. Chloroacetaldehyde + NAD+ + H2O <=> Chloroacetic acid + NADH + H+ (R05286, EC 1.2.1.3). Catalysed by aldehyde dehydrogenase (NAD+): BcanWSM471_08440, BcanWSM471_13460, BcanWSM471_16340, BcanWSM471_33415.
Chloroacetaldehyde <=> 2-Chloroethanol. 2-Chloroethanol + 2 Ferricytochrome c <=> Chloroacetaldehyde + 2 Ferrocytochrome c + 2 H+ (R05285, EC 1.1.2.8). Catalysed by alcohol dehydrogenase (cytochrome c): BcanWSM471_27545, BcanWSM471_27615.
Chloroacetic acid <=> Glycolate. Chloroacetic acid + H2O <=> Glycolate + Hydrochloric acid (R05287, EC 3.8.1.2, 3.8.1.3). Catalysed by 2-haloacid dehalogenase: BcanWSM471_19130, BcanWSM471_33195; haloacetate dehalogenase: BcanWSM471_32950.
2-Chloromaleylacetate <=> 2-Maleylacetate. 2-Chloromaleylacetate + NADH <=> 2-Maleylacetate + NAD+ + Cl- (R05355, EC 1.3.1.32). Catalysed by maleylacetate reductase: BcanWSM471_15765, BcanWSM471_35855.
cis-2-Chloro-4-carboxymethylenebut-2-en-1,4-olide <=> 2-Chloromaleylacetate. cis-2-Chloro-4-carboxymethylenebut-2-en-1,4-olide + H2O <=> 2-Chloromaleylacetate (R05511, EC 3.1.1.45). Catalysed by carboxymethylenebutenolidase: BcanWSM471_11520, BcanWSM471_30115, BcanWSM471_32705, BcanWSM471_36515.
4-Chlorophenol <=> 4-Chlorocatechol. 4-Chlorophenol + Oxygen + NADPH + H+ <=> 4-Chlorocatechol + NADP+ + H2O (R05441, EC 1.14.13.20). Catalysed by 2,4-dichlorophenol 6-monooxygenase: BcanWSM471_04095, BcanWSM471_18225.
4-Chlorocatechol <=> 5-Chloro-2-hydroxymuconic semialdehyde. 4-Chlorocatechol + Oxygen <=> 5-Chloro-2-hydroxymuconic semialdehyde (R05406, EC 1.13.11.2). Catalysed by catechol 2,3-dioxygenase: BcanWSM471_31955, BcanWSM471_35740.
Cyanuric acid <=> 1-Carboxybiuret. Cyanuric acid + H2O <=> 1-Carboxybiuret (R12332, EC 3.5.2.15). Catalysed by cyanuric acid amidohydrolase: BcanWSM471_31990.
1-Carboxybiuret <=> Urea-1,3-dicarboxylate. 1-Carboxybiuret + H2O <=> Urea-1,3-dicarboxylate + Ammonia (R12333, EC 3.5.1.131). Catalysed by 1-carboxybiuret hydrolase: BcanWSM471_35620.
Biuret <=> Urea-1-carboxylate. Biuret + H2O <=> Urea-1-carboxylate + Ammonia (R05563, EC 3.5.1.84). Catalysed by biuret amidohydrolase: BcanWSM471_12995, BcanWSM471_27250.
D-Galactarate <=> 5-Dehydro-4-deoxy-D-glucarate. D-Galactarate <=> 5-Dehydro-4-deoxy-D-glucarate + H2O (R05608, EC 4.2.1.42). Catalysed by galactarate dehydratase: garD (BcanWSM471_26085).
Cobalt-precorrin 3 <=> Cobalt-precorrin 4. Cobalt-precorrin 3 + S-Adenosyl-L-methionine <=> Cobalt-precorrin 4 + S-Adenosyl-L-homocysteine (R05809, EC 2.1.1.131). Catalysed by precorrin-3B C17-methyltransferase / cobalt-factor III methyltransferase: cobJ.
L-Allothreonine <=> Glycine. L-Allothreonine <=> Glycine + Acetaldehyde (R06171, EC 4.1.2.48). Catalysed by threonine aldolase: BcanWSM471_25325.
(R,R)-Tartaric acid <=> 2-Hydroxy-3-oxosuccinate. (R,R)-Tartaric acid + NAD+ <=> 2-Hydroxy-3-oxosuccinate + NADH + H+ (R06180, EC 1.1.1.93). Catalysed by tartrate dehydrogenase/decarboxylase / D-malate dehydrogenase: BcanWSM471_13880, BcanWSM471_28860.
4-Fluorocatechol <=> 3-Fluoro-cis,cis-muconate. 4-Fluorocatechol + Oxygen <=> 3-Fluoro-cis,cis-muconate (R08115, EC 1.13.11.1). Catalysed by catechol 1,2-dioxygenase: BcanWSM471_36200.
4-Fluoromuconolactone <=> 2-Maleylacetate. 4-Fluoromuconolactone + H2O <=> 2-Maleylacetate + Hydrofluoric acid (R08121, EC 3.1.1.45). Catalysed by carboxymethylenebutenolidase: BcanWSM471_11520, BcanWSM471_30115, BcanWSM471_32705, BcanWSM471_36515.
1D-chiro-Inositol <=> 1-Keto-D-chiro-inositol. 1D-chiro-Inositol + NAD+ <=> 1-Keto-D-chiro-inositol + NADH + H+ (R09951, EC 1.1.1.369). Catalysed by myo-inositol 2-dehydrogenase / D-chiro-inositol 1-dehydrogenase: iolG.
Linamarin <=> Acetone cyanohydrin. Linamarin + H2O <=> Acetone cyanohydrin + beta-D-Glucose (R10040, EC 3.2.1.21). Catalysed by beta-glucosidase: BcanWSM471_27390.
Biotin sulfoxide <=> Biotin. Biotin sulfoxide + NADPH + H+ <=> Biotin + NADP+ + H2O (R10127, EC 1.-.-.-). Catalysed by biotin/methionine sulfoxide reductase: BcanWSM471_27790.
Furfural <=> 2-Furoate. Furfural + H2O + Oxygen <=> 2-Furoate + Hydrogen peroxide (R10212). Catalysed by 5-(hydroxymethyl)furfural/furfural oxidase: BcanWSM471_17045.
2-Dehydro-3-deoxy-L-fuconate <=> 2,4-Diketo-3-deoxy-L-fuconate. 2-Dehydro-3-deoxy-L-fuconate + NAD+ <=> 2,4-Diketo-3-deoxy-L-fuconate + NADH + H+ (R10690, EC 1.1.1.434). Catalysed by 2-dehydro-3-deoxy-L-fuconate 4-dehydrogenase: BcanWSM471_16930.
(S)-2-Aminobutanoate <=> 2-Oxobutanoate. (S)-2-Aminobutanoate + 2-Oxoglutarate <=> 2-Oxobutanoate + L-Glutamate (R10991, EC 2.6.1.42). Catalysed by branched-chain amino acid aminotransferase: BcanWSM471_02755, BcanWSM471_32780.
(S)-2-Aminobutanoate <=> gamma-L-Glutamyl-L-2-aminobutyrate. ATP + L-Glutamate + (S)-2-Aminobutanoate <=> ADP + Orthophosphate + gamma-L-Glutamyl-L-2-aminobutyrate (R10993, EC 6.3.2.2). Catalysed by glutamate---cysteine ligase: BcanWSM471_04995, BcanWSM471_26680.
gamma-L-Glutamyl-L-2-aminobutyrate <=> Ophthalmate. ATP + gamma-L-Glutamyl-L-2-aminobutyrate + Glycine <=> ADP + Orthophosphate + Ophthalmate (R10994, EC 6.3.2.3). Catalysed by glutathione synthase: gshB.
H. pylori KDO2-lipid IVA <=> Stearoyl-KDO2-lipid IVA. Octadecanoyl-[acyl-carrier protein] + H. pylori KDO2-lipid IVA <=> Stearoyl-KDO2-lipid IVA + Acyl-carrier protein (R12193, EC 2.3.1.-). Catalysed by Kdo2-lipid IVA lauroyltransferase/acyltransferase: BcanWSM471_16465.
Acyl-[acyl-carrier protein] <=> Acyl phosphate. Acyl-[acyl-carrier protein] + Orthophosphate <=> Acyl phosphate + Acyl-carrier protein (R12240, EC 2.3.1.274). Catalysed by phosphate acyltransferase: plsX (BcanWSM471_22345).
Daidzin <=> Daidzein. Daidzin + H2O <=> Daidzein + beta-D-Glucose (R13051, EC 3.2.1.21). Catalysed by beta-glucosidase: BcanWSM471_27390.
Acyl-[acyl-carrier protein] + Malonyl-[acyl-carrier protein] <=> 3-Oxoacyl-[acyl-carrier protein] + CO2 + Acyl-carrier protein (R02768, EC 2.3.1.179, 2.3.1.41). Catalysed by 3-oxoacyl-[acyl-carrier-protein] synthase I: fabB; 3-oxoacyl-[acyl-carrier-protein] synthase II: fabF, BcanWSM471_16470, BcanWSM471_16475.

## Other genes on the map
ccoN (BcanWSM471_13175): cytochrome-c oxidase, cbb3-type subunit I [K00404; EC 7.1.1.9]
ccoO (BcanWSM471_13180): cytochrome-c oxidase, cbb3-type subunit II [K00405]
ccoP (BcanWSM471_13190): cytochrome-c oxidase, cbb3-type subunit III [K00406]
BcanWSM471_28015: cytochrome c [K00406]
BcanWSM471_13185: CcoQ/FixQ family Cbb3-type cytochrome c oxidase assembly chaperone [K00407]
BcanWSM471_11515: cytochrome b N-terminal domain-containing protein [K00410]
petA (BcanWSM471_11510): ubiquinol-cytochrome c reductase iron-sulfur subunit [K00411; EC 7.1.1.8]
BcanWSM471_18545: acyl-CoA desaturase [K00507; EC 1.14.19.1]
BcanWSM471_28945: acyl-CoA desaturase [K00507; EC 1.14.19.1]
BcanWSM471_31230: acyl-CoA desaturase [K00507; EC 1.14.19.1]
BcanWSM471_05115: F0F1 ATP synthase subunit A [K02108]
BcanWSM471_05100: ATP F0F1 synthase subunit B [K02109]
BcanWSM471_05105: F0F1 ATP synthase subunit B' [K02109]
BcanWSM471_05110: F0F1 ATP synthase subunit C [K02110]
atpA (BcanWSM471_02115): F0F1 ATP synthase subunit alpha [K02111; EC 7.1.2.2, 7.2.2.1]
atpD (BcanWSM471_02125): F0F1 ATP synthase subunit beta [K02112; EC 7.1.2.2, 7.2.2.1]
BcanWSM471_02110: F0F1 ATP synthase subunit delta [K02113]
BcanWSM471_02130: F0F1 ATP synthase subunit epsilon [K02114]
BcanWSM471_02120: F0F1 ATP synthase subunit gamma [K02115]
BcanWSM471_05045: cytochrome c oxidase assembly protein [K02258]
ctaD (BcanWSM471_05030): cytochrome c oxidase subunit I [K02274; EC 7.1.1.9]
BcanWSM471_12535: cbb3-type cytochrome c oxidase subunit I [K02274; EC 7.1.1.9]
BcanWSM471_20145: b(o/a)3-type cytochrome-c oxidase subunit 1 [K02274; EC 7.1.1.9]
ctaD (BcanWSM471_27980): cytochrome c oxidase subunit I [K02274; EC 7.1.1.9]
coxB (BcanWSM471_05025): cytochrome c oxidase subunit II [K02275; EC 7.1.1.9]
coxB (BcanWSM471_12540): cytochrome c oxidase subunit II [K02275; EC 7.1.1.9]
BcanWSM471_20150: cytochrome C oxidase subunit II [K02275; EC 7.1.1.9]
coxB (BcanWSM471_27975): cytochrome c oxidase subunit II [K02275; EC 7.1.1.9]
BcanWSM471_05050: cytochrome c oxidase subunit 3 [K02276; EC 7.1.1.9]
BcanWSM471_12530: cytochrome c oxidase subunit 3 family protein [K02276; EC 7.1.1.9]
BcanWSM471_27985: cytochrome c oxidase subunit 3 [K02276; EC 7.1.1.9]
BcanWSM471_12525: cytochrome C oxidase subunit IV family protein [K02277; EC 7.1.1.9]
cyoC (BcanWSM471_03140): cytochrome o ubiquinol oxidase subunit III [K02299]
BcanWSM471_12950: cytochrome (ubi)quinol oxidase subunit III [K02299]
cyoD (BcanWSM471_03135): cytochrome o ubiquinol oxidase subunit IV [K02300]
cyoD (BcanWSM471_12955): cytochrome o ubiquinol oxidase subunit IV [K02300]
BcanWSM471_16065: RbsD/FucU family protein [K02431; EC 5.1.3.29]
BcanWSM471_26170: fucose-binding protein [K02431; EC 5.1.3.29]
waaF (BcanWSM471_26305): lipopolysaccharide heptosyltransferase II [K02843; EC 2.4.99.24]
BcanWSM471_26290: O-antigen ligase family protein [K02847; EC 2.4.99.26]
BcanWSM471_29130: O-antigen ligase family protein [K02847; EC 2.4.99.26]
BcanWSM471_29075: penicillin-binding protein 2 [K03587; EC 3.4.16.4]
mtgA (BcanWSM471_36095): monofunctional biosynthetic peptidoglycan transglycosylase [K03814; EC 2.4.99.28]
BcanWSM471_10990: aromatic ring-hydroxylating dioxygenase subunit alpha [K03862; EC 1.14.13.82]
BcanWSM471_11000: PDR/VanB family oxidoreductase [K03863]
BcanWSM471_09195: FAD-dependent oxidoreductase [K03885; EC 1.6.5.9]
BcanWSM471_35570: NAD(P)/FAD-dependent oxidoreductase [K03885; EC 1.6.5.9]
BcanWSM471_14805: PBP1A family penicillin-binding protein [K05366; EC 2.4.99.28, 3.4.16.4]
BcanWSM471_18880: penicillin-binding protein 1A [K05366; EC 2.4.99.28, 3.4.16.4]
BcanWSM471_36280: penicillin-binding protein 1A [K05366; EC 2.4.99.28, 3.4.16.4]
pbpC (BcanWSM471_19930): penicillin-binding protein 1C [K05367; EC 2.4.99.28]
BcanWSM471_20355: D-alanyl-D-alanine carboxypeptidase [K07258; EC 3.4.16.4]
BcanWSM471_05905: cytochrome c family protein [K08738]
BcanWSM471_29255: c-type cytochrome [K08738]
BcanWSM471_33150: cytochrome c family protein [K08738]

This pathway is Metabolic pathways - Bradyrhizobium canariense.
KEGG pathway bcan01100

## Modules complete in this genome
Valine/isoleucine biosynthesis, pyruvate => valine / 2-oxobutanoate => isoleucine (M00019)
Serine biosynthesis, glycerate-3P => serine (M00020)
Cysteine biosynthesis, serine => cysteine (M00021)
Shikimate pathway, phosphoenolpyruvate + erythrose-4P => chorismate (M00022)
Tryptophan biosynthesis, chorismate => tryptophan (M00023)
Tetrahydrofolate biosynthesis, GTP => THF (M00126)
Histidine biosynthesis, PRPP => histidine (M00026)
Ornithine biosynthesis, glutamate => ornithine (M00028)
De novo purine biosynthesis, PRPP + glutamine => IMP (M00048)
Adenine ribonucleotide biosynthesis, IMP => ADP,ATP (M00049)
Guanine ribonucleotide biosynthesis, IMP => GDP,GTP (M00050)
Pyrimidine ribonucleotide biosynthesis, UMP => UDP/UTP,CDP/CTP (M00052)
Cytochrome c oxidase, cbb3-type (M00156)
Polyamine biosynthesis, arginine => ornithine => putrescine (M00134)
beta-Oxidation, acyl-CoA synthesis (M00086)
ADP-LDmanHep biosynthesis, sedoheptulose-7P => ADP-LDmanHep (M00064)
NADH:quinone oxidoreductase, prokaryotes (M00144)
Succinate dehydrogenase, prokaryotes (M00149)
Citrate cycle, first carbon oxidation, oxaloacetate => 2-oxoglutarate (M00010)
Citrate cycle, second carbon oxidation, 2-oxoglutarate => oxaloacetate (M00011)
Glyoxylate cycle (M00012)
Glycolysis, core module involving three-carbon compounds (M00002)
Gluconeogenesis, oxaloacetate => fructose-6P (M00003)
Pentose phosphate pathway (Pentose phosphate cycle) (M00004)
PRPP biosynthesis, ribose-5P => PRPP (M00005)
Pentose phosphate pathway, oxidative phase, glucose-6P => ribulose-5P (M00006)
NAD biosynthesis, aspartate => quinolinate => NAD (M00115)
Glutathione biosynthesis, glutamate => glutathione (M00118)
Pantothenate biosynthesis, valine/L-aspartate => pantothenate (M00119)
Pentose phosphate pathway, non-oxidative phase, fructose-6P => ribose-5P (M00007)
Citrate cycle (TCA cycle, Krebs cycle) (M00009)
Proline biosynthesis, glutamate => proline (M00015)
Lysine biosynthesis, succinyl-DAP pathway, aspartate => lysine (M00016)
Threonine biosynthesis, aspartate => homoserine => threonine (M00018)
Coenzyme A biosynthesis, pantothenate => CoA (M00120)
Cobalamin biosynthesis, cobyrinate a,c-diamide => cobalamin (M00122)
Propanoyl-CoA metabolism, propanoyl-CoA => succinyl-CoA (M00741)
Assimilatory sulfate reduction, sulfate => H2S (M00176)
Cytochrome bc1 complex respiratory unit (M00151)
Cytochrome c oxidase, prokaryotes (M00155)
UDP-Glc biosynthesis, Glc => UDP-Glc (M00549)
Galactonate degradation, De Ley-Doudoroff pathway, galactonate => glycerate-3P (M00552)
Glycine cleavage system (M00621)
Cytochrome o ubiquinol oxidase (M00417)
Assimilatory nitrate reduction, nitrate => ammonia (M00531)
Sulfur oxidation, SOX system, thiosulfate => sulfate (M00595)
Trehalose biosynthesis, D-glucose-1P => trehalose (M00565)
Isoleucine biosynthesis, threonine => 2-oxobutanoate => isoleucine (M00570)
F-type ATPase, prokaryotes and chloroplasts (M00157)
Phosphate acetyltransferase-acetate kinase pathway, acetyl-CoA => acetate (M00579)
Leucine biosynthesis, 2-oxoisovalerate => 2-oxoisocaproate (M00432)
Fatty acid biosynthesis, initiation (M00082)
Fatty acid biosynthesis, elongation (M00083)
CAM (Crassulacean acid metabolism), dark (M00168)
Pyruvate oxidation, pyruvate => acetyl-CoA (M00307)
beta-Oxidation (M00087)
Phosphatidylcholine (PC) biosynthesis, PE => PC (M00091)
Phosphatidylethanolamine (PE) biosynthesis, PA => PS => PE (M00093)
Reductive pentose phosphate cycle (Calvin cycle) (M00165)
CAM (Crassulacean acid metabolism), light (M00169)
Nitrogen fixation, nitrogen => ammonia (M00175)
Arginine biosynthesis, ornithine => arginine (M00844)
dTDP-L-Rha biosynthesis, Glc-1P => dTDP-L-Rha (M00793)
Glycogen biosynthesis, glucose-1P => glycogen/starch (M00854)
Lipoic acid biosynthesis, plants and bacteria, octanoyl-ACP => dihydrolipoyl-E2/H (M00881)
Molybdenum cofactor biosynthesis, GTP => molybdenum cofactor (M00880)
Proline degradation, proline => glutamate (M00970)
Cobalamin biosynthesis, aerobic, uroporphyrinogen III => precorrin 2 => cobyrinate a,c-diamide (M00925)
UDP-GlcNAc biosynthesis, prokaryotes, Fru-6P => UDP-GlcNAc (M00909)
Adenine ribonucleotide degradation, AMP => Urate (M00958)
UDP-MurNAc biosynthesis, Fru-6P => UDP-MurNAc (M00995)
GDP-L-Fuc biosynthesis, GDP-Man => GDP-L-Fuc (M01016)
PreQ1 biosynthesis, GTP => 7-Aminomethyl-7-deazaguanine (M00988)
UDP-GlcA/GalA biosynthesis, UDP-Glc => UDP-GlcA => UDP-GalA (M00999)
UDP-ManNAcA biosynthesis, UDP-GlcNAc => UDP-ManNAcA (M01014)
GDP-Man biosynthesis, Fru-6P => GDP-Man (M01000)

## Related pathways
Glycolysis / Gluconeogenesis; Citrate cycle (TCA cycle); Pentose phosphate pathway; Pentose and glucuronate interconversions; Fructose and mannose metabolism; Galactose metabolism; Ascorbate and aldarate metabolism; Fatty acid biosynthesis; Fatty acid degradation; Secondary bile acid biosynthesis; Ubiquinone and other terpenoid-quinone biosynthesis; Oxidative phosphorylation; Arginine biosynthesis; Purine metabolism; Pyrimidine metabolism; Alanine, aspartate and glutamate metabolism; Glycine, serine and threonine metabolism; Monobactam biosynthesis; Cysteine and methionine metabolism; Valine, leucine and isoleucine degradation; Valine, leucine and isoleucine biosynthesis; Lysine biosynthesis; Lysine degradation; Arginine and proline metabolism; Carbapenem biosynthesis; Histidine metabolism; Tyrosine metabolism; Phenylalanine metabolism; Chlorocyclohexane and chlorobenzene degradation; Benzoate degradation; Fluorobenzoate degradation; Furfural degradation; Tryptophan metabolism; Phenylalanine, tyrosine and tryptophan biosynthesis; Novobiocin biosynthesis; Phenazine biosynthesis; beta-Alanine metabolism; Taurine and hypotaurine metabolism; Phosphonate and phosphinate metabolism; Selenocompound metabolism; Cyanoamino acid metabolism; D-Amino acid metabolism; Glutathione metabolism; Starch and sucrose metabolism; Other types of O-glycan biosynthesis; Mannose type O-glycan biosynthesis; Amino sugar and nucleotide sugar metabolism; Streptomycin biosynthesis; Polyketide sugar unit biosynthesis; Acarbose and validamycin biosynthesis; Lipopolysaccharide biosynthesis; O-Antigen nucleotide sugar biosynthesis; Exopolysaccharide biosynthesis; Peptidoglycan biosynthesis; Teichoic acid biosynthesis; Glycerolipid metabolism; Inositol phosphate metabolism; Glycerophospholipid metabolism; Pyruvate metabolism; Dioxin degradation; Xylene degradation; Toluene degradation; Chloroalkane and chloroalkene degradation; Naphthalene degradation; Aminobenzoate degradation; Glyoxylate and dicarboxylate metabolism; Nitrotoluene degradation; Propanoate metabolism; Styrene degradation; Butanoate metabolism; C5-Branched dibasic acid metabolism; One carbon pool by folate; Methane metabolism; Carbon fixation by Calvin cycle; Other carbon fixation pathways; Thiamine metabolism; Riboflavin metabolism; Vitamin B6 metabolism; Nicotinate and nicotinamide metabolism; Pantothenate and CoA biosynthesis; Biotin metabolism; Lipoic acid metabolism; Folate biosynthesis; Atrazine degradation; Porphyrin metabolism; Terpenoid backbone biosynthesis; Limonene degradation; Carotenoid biosynthesis; Pinene, camphor and geraniol degradation; Sesquiterpenoid and triterpenoid biosynthesis; Nitrogen metabolism; Sulfur metabolism; Caprolactam degradation; Degradation of flavonoids; Biosynthesis of various plant secondary metabolites; Biosynthesis of unsaturated fatty acids; Biosynthesis of enediyne antibiotics
